One subsystem of Arabidopsis_Metabolism (HAHerrmann/CBM_Matlab), a genome-scale metabolic model of Arabidopsis thaliana: 13 reactions and 7 genes.

- ATP + Glutamate -> ADP + Glutamate 5-phosphate in the cytosol. Glu kinase (EC 2.7.2.11), encoded by P5CS1 [AT2G39800] or P5CS2 [AT3G55610].
- NADPH + Glutamate 5-phosphate -> Glutamate 5-semialdehyde + Orthophosphate + NADP+ in the cytosol. GluSeA dehydrogenase (EC 1.2.1.41), encoded by P5CS2 [AT3G55610] or P5CS1 [AT2G39800].
- Glutamate 5-semialdehyde -> H2O, water + H+, proton + 1-Pyrroline-5-carboxylate in the cytosol. spontaneous, no gene assigned.
- 1-Pyrroline-5-carboxylate + H+, proton + NADH -> Proline + NAD+ in the cytosol. P5C reductase (EC 1.5.1.2), encoded by P5CR [AT5G14800].
- ATP + Glutamate -> ADP + Glutamate 5-phosphate in the chloroplast. Glu kinase (EC 2.7.2.11), encoded by P5CS1 [AT2G39800] or P5CS2 [AT3G55610].
- NADPH + Glutamate 5-phosphate + H+, proton -> NADP+ + Glutamate 5-semialdehyde + Orthophosphate in the chloroplast. GluSeA dehydrogenase (EC 1.2.1.41), encoded by P5CS2 [AT3G55610] or P5CS1 [AT2G39800].
- Glutamate 5-semialdehyde -> H2O, water + H+, proton + 1-Pyrroline-5-carboxylate in the chloroplast. spontaneous, no gene assigned.
- H+, proton + H2O, water + Arginine -> Ornithine + Urea in the mitochondrion. Arginase_m (EC 3.5.3.1), encoded by ARGAH1 [AT4G08900] or ARGAH2 [AT4G08870].
- Ornithine + alpha-Ketoglutarate, 2-Oxoglutarate <-> Glutamate + Glutamate 5-semialdehyde in the mitochondrion. Orn aminotransferase (EC 2.6.1.13), encoded by DELTA-OAT [AT5G46180].
- Glutamate 5-semialdehyde -> H+, proton + H2O, water + 1-Pyrroline-5-carboxylate in the mitochondrion. spontaneous, no gene assigned.
- H+, proton + H2O, water + Urea -> CO2, carbon dioxide + 2 Ammonia in the mitochondrion. Urease_m (EC 3.5.1.5), encoded by URE [AT1G67550].
- H+, proton + NADPH + Glutamate 5-phosphate -> NADP+ + Glutamate 5-semialdehyde + Orthophosphate in the mitochondrion. GluSeA dehydrogenase (EC 1.2.1.41), encoded by P5CS2 [AT3G55610] or P5CS1 [AT2G39800].
- Glutamate + ATP -> ADP + Glutamate 5-phosphate in the mitochondrion. Glu kinase (EC 2.7.2.11), encoded by P5CS1 [AT2G39800] or P5CS2 [AT3G55610].

Genes: ARGAH1, ARGAH2, URE, DELTA-OAT, P5CS1, P5CS2, P5CR

Subsystem: proline synthesis